191610.3 (emmamglass/ProbioticsAndWomensHealth): Arginine and proline metabolism
Organism: Corynebacterium atypicum
20 reactions and 22 genes.
The model file names no subsystems; reactions are grouped by the subsystem or pathway that their identifiers have in BiGG, VMH, KEGG or MetaCyc, so a group may be only a fragment of its pathway.
Identifiers like ndp:E2C04_14660 are KEGG genes, often of other species, which seem to stand in for this genome's matching genes.

1. Urea-1-carboxylate amidohydrolase, EC 3.5.1.54
   Allophanate + H2O + 3 H+ -> 2 CO2 + 2 NH3  (cytosol)
   Genes: ndp:E2C04_14660 or acb:A1S_1269

2. L-erythro-4-Hydroxyglutamate:NAD+ oxidoreductase, EC 1.5.1.12, 1.5.99.8
   4-Hydroxy-L-glutamate + NADH + 2 H+ <-> L-4-Hydroxyglutamatesemialdehyde + H2O + NAD  (cytosol)
   Genes: cax:CATYP_09435

3. 4-Guanidinobutanamide amidohydrolase, EC 3.5.1.4
   4-Guanidinobutanamide + H2O -> 4-Guanidinobutanoate + NH3  (cytosol)
   Genes: lagg:B0E33_10030 or vei:Veis_0353 or cfk:CFRA_11070 or mvq:MYVA_1393

4. Putrescine:oxygen oxidoreductase (deaminating), EC 1.4.3.10, 1.4.3.22
   Putrescine + H2O + O2 -> 4-Aminobutanal + NH3 + H2O2  (cytosol)
   Genes: cted:CTEST_03955 or cfc:CFLV_03350

5. 2-N-acetyl-L-ornithine:2-oxoglutarate 5-aminotransferase, EC 2.6.1.11
   N-Acetylornithine + 2-Oxoglutarate <-> L-Glutamate + 2-Acetamido-5-oxopentanoate  (cytosol)
   Genes: cax:CATYP_05735

6. L-Glutamate 5-semialdehyde:NAD+ oxidoreductase, EC 1.2.1.88, 1.5.1.12
   L-Glutamate5-semialdehyde + H2O + NAD <-> NADH + L-Glutamate + 2 H+  (cytosol)
   Genes: cax:CATYP_09435

7. ATP-L-glutamate 5-phosphotransferase, EC 2.7.2.11
   ATP + L-Glutamate <-> L-Glutamyl 5-phosphate + ADP  (cytosol)
   Genes: cax:CATYP_08080

8. Glutamate-5-Semialdehyde Dehydrogenase, Glyoxysome, EC 1.2.1.41
   NADPH + H+ + L-Glutamyl 5-phosphate -> NADP + Phosphate + L-Glutamate5-semialdehyde  (cytosol)
   Genes: cax:CATYP_08065

9. Amino-Acid N-Acetyltransferase, EC 2.3.1.1
   Acetyl-CoA + L-Glutamate -> N-Acetyl-L-glutamate + CoA + H+  (cytosol)
   Genes: cax:CATYP_09225 or cfk:CFRA_06265 or cpho:CPHO_06435

10. 2-N-acetyl-L-ornithine:L-glutamate N-acetyltransferase, EC 2.3.1.35
   L-Glutamate + N-Acetylornithine <-> Ornithine + N-Acetyl-L-glutamate  (cytosol)
   Genes: cfk:CFRA_06265 or cpho:CPHO_06435

11. Carbamoyl-phosphate:L-ornithine carbamoyltransferase, EC 2.1.3.3
   Ornithine + Carbamoylphosphate -> Citrulline + Phosphate + H+  (cytosol)
   Genes: cfk:CFRA_06250

12. L-Ornithine Ammonia-Lyase (Cyclizing; L-Proline-Forming), EC 4.3.1.12
   Ornithine -> L-Proline + NH3  (cytosol)
   Genes: car:cauri_1343

13. Proline Racemase, EC 5.1.1.4
   L-Proline -> D-Proline  (cytosol)
   Genes: hdi:HDIA_0807

14. 1-pyrroline-5-carboxylate reductase, EC 1.5.1.2
   NADP + L-Proline <-> NADPH + 2 H+ + 1-Pyrroline-5-carboxylate  (cytosol)
   Genes: cax:CATYP_01605

15. 1-pyrroline-5-carboxylate reductase, EC 1.5.1.2
   NAD + L-Proline <-> NADH + 2 H+ + 1-Pyrroline-5-carboxylate  (cytosol)
   Genes: cax:CATYP_01605

16. ACETYLGLUTKIN-RXN, EC 2.7.2.8
   ATP + N-Acetyl-L-glutamate <-> ADP + n-acetylglutamyl-phosphate  (cytosol)
   Genes: cax:CATYP_05740

17. N-Acetyl-G-Glutamyl-Phosphate Reductase, Irreversible, Mitochondrial, EC 1.2.1.38
   n-acetylglutamyl-phosphate + NADPH + H+ <-> 2-Acetamido-5-oxopentanoate + NADP + Phosphate  (cytosol)
   Genes: cax:CATYP_05750

18. HPROa, EC 1.5.1.2
   trans-4-Hydroxy-L-proline + NAD <-> 3-Hydroxy-L-1-pyrroline-5-carboxylate + NADH + 2 H+  (cytosol)
   Genes: cax:CATYP_01605

19. L-hydroxyproline dehydrogenase (NADP), EC 1.5.1.2
   NADP + trans-4-Hydroxy-L-proline <-> NADPH + 2 H+ + 3-Hydroxy-L-1-pyrroline-5-carboxylate  (cytosol)
   Genes: cax:CATYP_01605

20. Acetyl-Coa:Putrescine N-Acetyltransferase, EC 2.3.1.57
   Acetyl-CoA + Putrescine -> N-Acetylputrescine + CoA + H+  (cytosol)
   Genes: halj:G9465_20700